Biosynthesis of nucleotide sugars - Streptomyces phaeolivaceus
KEGG pathway sphv01250
Organism: Streptomyces phaeolivaceus (Prokaryotes > Bacteria > Actinomycetota > Streptomyces)
Derived from the reference map by orthology, which does not show that the pathway is active here.
Class: Pathway map

UDP-MurNAc biosynthesis, Fru-6P => UDP-MurNAc (module M00995, complete in this genome):
1) D-Fructose 6-phosphate => D-Glucosamine 6-phosphate. L-Glutamine + D-Fructose 6-phosphate <=> L-Glutamate + D-Glucosamine 6-phosphate (R00768, EC 2.6.1.16). Catalysed by glutamine---fructose-6-phosphate transaminase (isomerizing): glmS (F9278_16790), glmS (F9278_30845).
2) D-Glucosamine 6-phosphate => alpha-D-Glucosamine 1-phosphate. alpha-D-Glucosamine 1-phosphate <=> D-Glucosamine 6-phosphate (R02060, EC 5.4.2.10). Catalysed by phosphoglucosamine mutase: F9278_30810.
3) alpha-D-Glucosamine 1-phosphate => N-Acetyl-alpha-D-glucosamine 1-phosphate. Acetyl-CoA + alpha-D-Glucosamine 1-phosphate <=> CoA + N-Acetyl-alpha-D-glucosamine 1-phosphate (R05332, EC 2.3.1.157). Catalysed by bifunctional UDP-N-acetylglucosamine pyrophosphorylase / glucosamine-1-phosphate N-acetyltransferase: glmU (F9278_19145).
4) N-Acetyl-alpha-D-glucosamine 1-phosphate => UDP-N-acetyl-alpha-D-glucosamine. UTP + N-Acetyl-alpha-D-glucosamine 1-phosphate <=> Diphosphate + UDP-N-acetyl-alpha-D-glucosamine (R00416, EC 2.7.7.23). Catalysed by bifunctional UDP-N-acetylglucosamine pyrophosphorylase / glucosamine-1-phosphate N-acetyltransferase: glmU.
5) UDP-N-acetyl-alpha-D-glucosamine => UDP-N-acetyl-3-(1-carboxyvinyl)-D-glucosamine. Phosphoenolpyruvate + UDP-N-acetyl-alpha-D-glucosamine <=> UDP-N-acetyl-3-(1-carboxyvinyl)-D-glucosamine + Orthophosphate (R00660, EC 2.5.1.7). Catalysed by UDP-N-acetylglucosamine 1-carboxyvinyltransferase: murA (F9278_17755), F9278_37390.
6) UDP-N-acetyl-3-(1-carboxyvinyl)-D-glucosamine => UDP-N-acetylmuramate. UDP-N-acetylmuramate + NAD+ <=> UDP-N-acetyl-3-(1-carboxyvinyl)-D-glucosamine + NADH + H+ (R03191, EC 1.3.1.98). Catalysed by UDP-N-acetylmuramate dehydrogenase: F9278_30465. Alternatively: UDP-N-acetylmuramate + NADP+ <=> UDP-N-acetyl-3-(1-carboxyvinyl)-D-glucosamine + NADPH + H+ (R03192, EC 1.3.1.98). Catalysed by UDP-N-acetylmuramate dehydrogenase: F9278_30465.

UDP-Glc biosynthesis, Glc => UDP-Glc (module M00549, complete in this genome):
1) alpha-D-Glucose => alpha-D-Glucose 6-phosphate. ATP + alpha-D-Glucose <=> ADP + alpha-D-Glucose 6-phosphate (R01786, EC 2.7.1.2). Catalysed by glucokinase: F9278_03555, F9278_10965, F9278_21435, F9278_39195. Alternatively: Polyphosphate + alpha-D-Glucose <=> Polyphosphate + alpha-D-Glucose 6-phosphate (R02189, EC 2.7.1.63). Catalysed by polyphosphate glucokinase: F9278_32500.
2) alpha-D-Glucose 6-phosphate => D-Glucose 1-phosphate. D-Glucose 1-phosphate <=> alpha-D-Glucose 6-phosphate (R00959, EC 5.4.2.2). Catalysed by phosphoglucomutase: F9278_44580.
3) D-Glucose 1-phosphate => UDP-glucose. UTP + D-Glucose 1-phosphate <=> Diphosphate + UDP-glucose (R00289, EC 2.7.7.9). Catalysed by UTP--glucose-1-phosphate uridylyltransferase: F9278_01335, galU (F9278_19560).

dTDP-L-Rha biosynthesis, Glc-1P => dTDP-L-Rha (module M00793, complete in this genome):
1) D-Glucose 1-phosphate => dTDP-glucose. dTTP + D-Glucose 1-phosphate <=> Diphosphate + dTDP-glucose (R02328, EC 2.7.7.24). Catalysed by glucose-1-phosphate thymidylyltransferase: rfbA (F9278_28170).
2) dTDP-glucose => dTDP-4-oxo-6-deoxy-D-glucose. dTDP-glucose <=> dTDP-4-oxo-6-deoxy-D-glucose + H2O (R06513, EC 4.2.1.46). Catalysed by dTDP-glucose 4,6-dehydratase: rfbB (F9278_28145).
3) dTDP-4-oxo-6-deoxy-D-glucose <=> dTDP-4-dehydro-beta-L-rhamnose (R06514, EC 5.1.3.13). Catalysed by dTDP-4-dehydrorhamnose 3,5-epimerase: rfbC (F9278_28135).
4) dTDP-4-dehydro-beta-L-rhamnose => dTDP-L-rhamnose. dTDP-L-rhamnose + NADP+ <=> dTDP-4-dehydro-beta-L-rhamnose + NADPH + H+ (R02777, EC 1.1.1.133). Catalysed by dTDP-4-dehydrorhamnose reductase: rfbD (F9278_28140).

GDP-Man biosynthesis, Fru-6P => GDP-Man (module M01000, complete in this genome):
1) D-Fructose 6-phosphate <=> D-Mannose 6-phosphate. D-Mannose 6-phosphate <=> D-Fructose 6-phosphate (R00772, EC 5.3.1.8). Catalysed by mannose-6-phosphate isomerase: manA (F9278_18510).
2) D-Mannose 6-phosphate <=> D-Mannose 1-phosphate (R01818, EC 5.4.2.8). Catalysed by phosphomannomutase: F9278_18525, F9278_31770; mannose-1-phosphate guanylyltransferase / phosphomannomutase: F9278_06370.
3) D-Mannose 1-phosphate => GDP-mannose. GTP + D-Mannose 1-phosphate <=> Diphosphate + GDP-mannose (R00885, EC 2.7.7.13). Catalysed by mannose-1-phosphate guanylyltransferase: F9278_18590; mannose-1-phosphate guanylyltransferase / phosphomannomutase: F9278_06370.

UDP-Gal biosynthesis, Gal => UDP-Gal (module M00554, complete in this genome):
1) alpha-D-Galactose => alpha-D-Galactose 1-phosphate. ATP + alpha-D-Galactose <=> ADP + alpha-D-Galactose 1-phosphate (R01092, EC 2.7.1.6). Catalysed by galactokinase: galK (F9278_19230).
2) alpha-D-Galactose 1-phosphate => UDP-alpha-D-galactose. UDP-glucose + alpha-D-Galactose 1-phosphate <=> D-Glucose 1-phosphate + UDP-alpha-D-galactose (R00955, EC 2.7.7.12). Catalysed by UDPglucose--hexose-1-phosphate uridylyltransferase: galT (F9278_19240).

dTDP-L-olivose biosynthesis (module M00801, partly present):
1) dTDP-4-oxo-6-deoxy-D-glucose => dTDP-3,4-dioxo-2,6-dideoxy-D-glucose. dTDP-4-oxo-6-deoxy-D-glucose <=> dTDP-3,4-dioxo-2,6-dideoxy-D-glucose + H2O (R05518, EC 4.2.1.159). Catalysed by dTDP-4-dehydro-6-deoxy-alpha-D-glucopyranose 2,3-dehydratase: F9278_28220.
2) dTDP-3,4-dioxo-2,6-dideoxy-D-glucose => dTDP-4-oxo-2,6-dideoxy-D-glucose. dTDP-3,4-dioxo-2,6-dideoxy-D-glucose + NADPH + H+ <=> dTDP-4-oxo-2,6-dideoxy-D-glucose + NADP+ (R05526, EC 1.1.1.384). Catalysed by dTDP-3,4-didehydro-2,6-dideoxy-alpha-D-glucose 3-reductase: F9278_28210.
3) dTDP-4-oxo-2,6-dideoxy-D-glucose => dTDP-4-oxo-2,6-dideoxy-L-mannose. Reaction R08597. No gene is listed for this step.
4) dTDP-4-oxo-2,6-dideoxy-L-mannose => dTDP-L-olivose. Reaction R06434. No gene is listed for this step.

Further reactions:
N-Acetyl-D-mannosamine 6-phosphate => N-Acetylneuraminate 9-phosphate. N-Acetylneuraminate 9-phosphate + Orthophosphate <=> N-Acetyl-D-mannosamine 6-phosphate + Phosphoenolpyruvate + H2O (R04435, EC 2.5.1.56). Catalysed by N-acetylneuraminate synthase: F9278_31615.
dTDP-3-methyl-4-oxo-2,6-dideoxy-D-glucose <=> dTDP-3-methyl-4-oxo-2,6-dideoxy-L-allose (R08934, EC 5.1.3.-). Catalysed by NDP-hexose 5-epimerase: F9278_28215.
dTDP-3,4-dioxo-2,6-dideoxy-D-glucose => dTDP-3-amino-2,3,6-trideoxy-4-keto-D-glucose. dTDP-3,4-dioxo-2,6-dideoxy-D-glucose + L-Glutamate <=> dTDP-3-amino-2,3,6-trideoxy-4-keto-D-glucose + 2-Oxoglutarate (R06631, EC 2.6.1.-). Catalysed by dTDP-3-amino-2,3,6-trideoxy-4-keto-D-glucose/dTDP-3-amino-3,4,6-trideoxy-alpha-D-glucose/dTDP-2,6-dideoxy-D-kanosamine transaminase: F9278_28225.
UDP-N-acetyl-alpha-D-glucosamine => UDP-N-acetyl-2-amino-2-deoxy-D-glucuronate. UDP-N-acetyl-alpha-D-glucosamine + 2 NAD+ + H2O <=> UDP-N-acetyl-2-amino-2-deoxy-D-glucuronate + 2 NADH + 2 H+ (R00421, EC 1.1.1.136). Catalysed by UDP-N-acetyl-D-glucosamine dehydrogenase: F9278_31035.
dTDP-3-oxo-4,6-dideoxy-D-glucose => dTDP-3-amino-3,4,6-trideoxy-D-glucose. dTDP-3-oxo-4,6-dideoxy-D-glucose + L-Glutamate <=> dTDP-3-amino-3,4,6-trideoxy-D-glucose + 2-Oxoglutarate (R06426, EC 2.6.1.106). Catalysed by dTDP-3-amino-2,3,6-trideoxy-4-keto-D-glucose/dTDP-3-amino-3,4,6-trideoxy-alpha-D-glucose/dTDP-2,6-dideoxy-D-kanosamine transaminase: F9278_28225.
dTDP-3-oxo-2,6-dideoxy-D-glucose <=> dTDP-2,6-dideoxy-D-kanosamine (R08928). Catalysed by dTDP-3-amino-2,3,6-trideoxy-4-keto-D-glucose/dTDP-3-amino-3,4,6-trideoxy-alpha-D-glucose/dTDP-2,6-dideoxy-D-kanosamine transaminase: F9278_28225.
N-Acetyl-D-mannosamine => N-Acetylneuraminate. N-Acetylneuraminate + Orthophosphate <=> N-Acetyl-D-mannosamine + Phosphoenolpyruvate + H2O (R01804, EC 2.5.1.56). Catalysed by N-acetylneuraminate synthase: F9278_31615.
UDP-glucose => UDP-glucuronate. UDP-glucose + H2O + 2 NAD+ <=> UDP-glucuronate + 2 NADH + 2 H+ (R00286, EC 1.1.1.22). Catalysed by UDPglucose 6-dehydrogenase: F9278_00750, F9278_18710, F9278_34340.
UDP-glucose <=> UDP-alpha-D-galactose (R00291, EC 5.1.3.2). Catalysed by UDP-glucose 4-epimerase: galE (F9278_18275), galE (F9278_19235), F9278_29420, galE (F9278_40740).
dTDP-3-amino-2,3,6-trideoxy-4-keto-D-glucose => dTDP-3-amino-2,3,6-trideoxy-C-methyl-D-erythro-hexopyranos-4-ulose. dTDP-3-amino-2,3,6-trideoxy-4-keto-D-glucose + S-Adenosyl-L-methionine <=> dTDP-3-amino-2,3,6-trideoxy-C-methyl-D-erythro-hexopyranos-4-ulose + S-Adenosyl-L-homocysteine (R06627). Catalysed by methylation protein EvaC: F9278_28190.
D-Glucose 1-phosphate => ADP-glucose. ATP + D-Glucose 1-phosphate <=> Diphosphate + ADP-glucose (R00948, EC 2.7.7.27). Catalysed by glucose-1-phosphate adenylyltransferase: glgC (F9278_42420).
dTDP-6-deoxy-beta-L-talose <=> dTDP-L-rhamnose (R10279, EC 5.1.3.25). Catalysed by dTDP-L-rhamnose 4-epimerase: F9278_26255.
alpha-D-Glucose 6-phosphate <=> D-Fructose 6-phosphate (R13199, EC 5.3.1.9). Catalysed by glucose-6-phosphate isomerase: F9278_09810.
D-Fructose => D-Fructose 6-phosphate. ATP + D-Fructose <=> ADP + D-Fructose 6-phosphate (R00760, EC 2.7.1.4). Catalysed by fructokinase: F9278_09900, F9278_13190, F9278_45860.

Modules complete in this genome:
UDP-Glc biosynthesis, Glc => UDP-Glc (M00549)
UDP-Gal biosynthesis, Gal => UDP-Gal (M00554)
dTDP-L-Rha biosynthesis, Glc-1P => dTDP-L-Rha (M00793)
UDP-GlcNAc biosynthesis, prokaryotes, Fru-6P => UDP-GlcNAc (M00909)
UDP-MurNAc biosynthesis, Fru-6P => UDP-MurNAc (M00995)
GDP-Man biosynthesis, Fru-6P => GDP-Man (M01000)
